Path2Models BMID000000142683: Glycine, serine and threonine metabolism
Organism: Bifidobacterium asteroides (strain PRL2011)
18 reactions and 20 genes.
The model assigns no subsystems; reactions are grouped by the KEGG pathway of their KEGG reaction, so a group may be only a fragment of its pathway. Arrows are two-way because the pipeline did not curate directions.

1. 2-Phospho-D-glycerate 2,3-phosphomutase (MNXR4195_i), EC 5.4.2.1, 5.4.2.4
   3-phospho-D-glycerate <=> 2-phospho-D-glycerate  (intracellular)
   Genes: BAST_0694 or BAST_0896 or BAST_1075 or BAST_1277

2. ATP:(R)-glycerate 3-phosphotransferase (MNXR2756_i), EC 2.7.1.31
   H(+) + 3-phospho-D-glycerate + ADP <=> D-glycerate + ATP  (intracellular)
   Genes: BAST_0428

3. ATP:L-aspartate 4-phosphotransferase (MNXR861_i), EC 2.7.2.4
   ATP + L-aspartate(1-) <=> 4-phosphonato-L-aspartic acid(2-) + ADP  (intracellular)
   Genes: BAST_1542 or BAST_1543

4. L-Aspartate-4-semialdehyde:NADP+ oxidoreductase (phosphorylating) (MNXR832_i), EC 1.2.1.11
   H(+) + 4-phosphonato-L-aspartic acid(2-) + NADPH <=> L-aspartate 4-semialdehyde + NADP(+) + phosphate  (intracellular)
   Genes: BAST_1541

5. L-Homoserine:NAD+ oxidoreductase (MNXR3044_i), EC 1.1.1.3
   H(+) + NADH(2-) + L-aspartate 4-semialdehyde <=> L-homoserine zwitterion + NAD(+)  (intracellular)
   Genes: BAST_1459

6. ATP:L-homoserine O-phosphotransferase (MNXR3047_i), EC 2.7.1.39
   H(+) + O-phosphonato-L-homoserine(2-) + ADP <=> ATP + L-homoserine zwitterion  (intracellular)
   Genes: BAST_1458

7. L-homoserine:NADP+ oxidoreductase (MNXR3045_i), EC 1.1.1.3
   H(+) + L-aspartate 4-semialdehyde + NADPH <=> L-homoserine zwitterion + NADP(+)  (intracellular)
   Genes: BAST_1459

8. dihydrolipoylprotein:NAD+ oxidoreductase (MNXR2572_i), EC 1.8.1.4
   H(+) + NADH(2-) + lipoylprotein <=> dihydrolipoylprotein + NAD(+)  (intracellular)
   Genes: BAST_1062

9. S-aminomethyldihydrolipoylprotein:(6S)-tetrahydrofolate aminomethyltransferase (ammonia-forming) (MNXR55550_i), EC 2.1.2.10
   NH4(+) + dihydrolipoylprotein + (6R)-5,10-methylenetetrahydrofolate <=> (6S)-5,6,7,8-tetrahydrofolate + S(8)-aminomethyldihydrolipoylprotein  (intracellular)
   Genes: BAST_0686

10. 5,10-Methylenetetrahydrofolate:glycine hydroxymethyltransferase (MNXR2619_i), EC 2.1.2.1
   (6R)-5,10-methylenetetrahydrofolate + H2O + glycine <=> L-serine + (6S)-5,6,7,8-tetrahydrofolate  (intracellular)
   Genes: BAST_0686

11. L-serine ammonia-lyase (MNXR4812_i), EC 4.2.1.13, 4.3.1.15, 4.3.1.17, 4.3.1.19
   NH4(+) + pyruvate <=> L-serine  (intracellular)
   Genes: BAST_1301 or BAST_1302 or BAST_0124

12. L-serine hydro-lyase [adding 1-C-(indol-3-yl)glycerol 3-phosphate; L-tryptophan and glyceraldehyde-3-phosphate-forming] (MNXR5139_i), EC 4.2.1.20
   H2O + D-glyceraldehyde 3-phosphate + L-tryptophan zwitterion <=> L-serine + (1S,2R)-1-C-(indol-3-yl)glycerol 3-phosphate(2-)  (intracellular)
   Genes: BAST_0730 or BAST_0731

13. L-Serine:glyoxylate aminotransferase (MNXR5465_i), EC 2.6.1.45
   L-serine + glyoxylate <=> glycine + 3-hydroxypyruvate  (intracellular)
   Genes: BAST_0686

14. L-Allothreonine acetaldehyde-lyase (MNXR5056_i), EC 4.1.2.48, 4.1.2.49, 4.1.2.5
   glycine + acetaldehyde <=> L-allothreonine zwitterion  (intracellular)
   Genes: BAST_1140

15. L-threonine acetaldehyde-lyase (glycine-forming) (MNXR5055_i), EC 4.1.2.48, 4.1.2.5
   glycine + acetaldehyde <=> L-threonine zwitterion  (intracellular)
   Genes: BAST_1140

16. L-threonine ammonia-lyase (2-oxobutanoate-forming) (MNXR5058_i), EC 4.3.1.19
   NH4(+) + 2-oxobutanoate <=> L-threonine zwitterion  (intracellular)
   Genes: BAST_0124

17. O-phospho-L-homoserine phosphate-lyase (adding water;L-threonine-forming) (MNXR5064_i), EC 4.2.3.1, 4.2.99.2
   O-phosphonato-L-homoserine(2-) + H2O <=> L-threonine zwitterion + phosphate  (intracellular)
   Genes: BAST_0685

18. Trimethylaminoacetate:L-homosysteine S-methyltransferase (MNXR949_i), EC 2.1.1.5
   homocysteine zwitterion + betaine <=> N,N-dimethylglycine zwitterion + L-methionine zwitterion  (intracellular)
   Genes: BAST_0838